# Thiamine metabolism - Staphylococcus aureus subsp. aureus JH9 (MRSA/VISA)
KEGG pathway saj00730
Organism: Staphylococcus aureus subsp. aureus JH9 (MRSA/VISA) (Prokaryotes > Bacteria > Bacilli > Staphylococcus)
Derived from the reference map by orthology, which does not show that the pathway is active here.
Class: Metabolism > Metabolism of cofactors and vitamins

[Thiamine salvage pathway, HMP/HET => TMP (module M00899, complete in this genome)]
1) 5-(2-Hydroxyethyl)-4-methylthiazole => 4-Methyl-5-(2-phosphooxyethyl)thiazole. ATP + 5-(2-Hydroxyethyl)-4-methylthiazole <=> ADP + 4-Methyl-5-(2-phosphooxyethyl)thiazole (R04448, EC 2.7.1.50). Catalysed by hydroxyethylthiazole kinase: SaurJH9_2129.
2) New starting compound: 4-Amino-5-hydroxymethyl-2-methylpyrimidine => 4-Amino-2-methyl-5-(phosphooxymethyl)pyrimidine. ATP + 4-Amino-5-hydroxymethyl-2-methylpyrimidine <=> ADP + 4-Amino-2-methyl-5-(phosphooxymethyl)pyrimidine (R03471, EC 2.7.1.49). Catalysed by hydroxymethylpyrimidine/phosphomethylpyrimidine kinase: SaurJH9_2130.
3) 4-Amino-2-methyl-5-(phosphooxymethyl)pyrimidine => 4-Amino-5-hydroxymethyl-2-methylpyrimidine diphosphate. ATP + 4-Amino-2-methyl-5-(phosphooxymethyl)pyrimidine <=> ADP + 4-Amino-5-hydroxymethyl-2-methylpyrimidine diphosphate (R04509, EC 2.7.4.7). Catalysed by hydroxymethylpyrimidine/phosphomethylpyrimidine kinase: SaurJH9_2130.
4) 4-Amino-5-hydroxymethyl-2-methylpyrimidine diphosphate + 4-Methyl-5-(2-phosphooxyethyl)thiazole => Thiamin monophosphate. 4-Amino-5-hydroxymethyl-2-methylpyrimidine diphosphate + 4-Methyl-5-(2-phosphooxyethyl)thiazole <=> Diphosphate + Thiamin monophosphate (R03223, EC 2.5.1.3). Catalysed by thiamine-phosphate pyrophosphorylase: SaurJH9_2128.

[Further reactions]
- Adenylyl-[sulfur-carrier protein] => Thiocarboxy-[sulfur-carrier protein]. [Enzyme]-S-sulfanylcysteine + Adenylyl-[sulfur-carrier protein] + Reduced acceptor <=> AMP + Thiocarboxy-[sulfur-carrier protein] + [Enzyme]-cysteine + Acceptor (R07461, EC 2.8.1.4). Catalysed by tRNA uracil 4-sulfurtransferase: SaurJH9_1771.
- 4-Amino-5-hydroxymethyl-2-methylpyrimidine diphosphate + 2-(2-Carboxy-4-methylthiazol-5-yl)ethyl phosphate => Thiamin monophosphate. 4-Amino-5-hydroxymethyl-2-methylpyrimidine diphosphate + 2-(2-Carboxy-4-methylthiazol-5-yl)ethyl phosphate <=> Thiamin monophosphate + Diphosphate + CO2 (R10712, EC 2.5.1.3). Catalysed by thiamine-phosphate pyrophosphorylase: SaurJH9_2128.
- Thiamin monophosphate => Thiamine. Thiamin monophosphate + H2O <=> Thiamine + Orthophosphate (R02135, EC 3.1.3.1, 3.1.3.100). Catalysed by alkaline phosphatase: SaurJH9_2650; ribosome biogenesis GTPase / thiamine phosphate phosphatase: SaurJH9_1280.
- Thiamine => Thiamin diphosphate. ATP + Thiamine <=> AMP + Thiamin diphosphate (R00619, EC 2.7.6.2). Catalysed by thiamine pyrophosphokinase: SaurJH9_1282.
- Thiamin diphosphate => Thiamin monophosphate. Thiamin diphosphate + H2O <=> Thiamin monophosphate + Orthophosphate (R00615, EC 3.6.1.-). Catalysed by ribosome biogenesis GTPase / thiamine phosphate phosphatase: SaurJH9_1280.
- Thiamin diphosphate => Thiamin triphosphate. Thiamin diphosphate + ADP <=> Thiamin triphosphate + AMP (R11319, EC 2.7.4.3). Catalysed by adenylate kinase: SaurJH9_2256.
- Thiamine => 4-Amino-5-hydroxymethyl-2-methylpyrimidine + 5-(2-Hydroxyethyl)-4-methylthiazole. Thiamine + H2O <=> 4-Amino-5-hydroxymethyl-2-methylpyrimidine + 5-(2-Hydroxyethyl)-4-methylthiazole + H+ (R02133, EC 3.5.99.2). Catalysed by thiaminase (transcriptional activator TenA): SaurJH9_2131.
- 4-Amino-5-aminomethyl-2-methylpyrimidine => 4-Amino-5-hydroxymethyl-2-methylpyrimidine. 4-Amino-5-aminomethyl-2-methylpyrimidine + H2O <=> 4-Amino-5-hydroxymethyl-2-methylpyrimidine + Ammonia (R09993, EC 3.5.99.2). Catalysed by thiaminase (transcriptional activator TenA): SaurJH9_2131.
- [Enzyme]-cysteine + L-Cysteine => [Enzyme]-S-sulfanylcysteine. [Enzyme]-cysteine + L-Cysteine <=> [Enzyme]-S-sulfanylcysteine + L-Alanine (R07460, EC 2.8.1.7). Catalysed by cysteine desulfurase: SaurJH9_1680, SaurJH9_1772.

[Modules complete in this genome]
- Thiamine salvage pathway, HMP/HET => TMP (M00899)
